# De Novo Triacylglycerol Biosynthesis TG(16:0/16:1(9Z)/18:3(9Z,12Z,15Z)) (SMP0065154, PW066164)

Organism: Mus musculus
Category: Metabolic

## Summary
A triglyceride (TG, triacylglycerol, TAG, or triacylglyceride) is an ester derived from glycerol and three fatty acids. Triglycerides are the main constituents of body fat in humans and other animals, as well as vegetable fat. They are also present in the blood to enable the bidirectional transference of adipose fat and blood glucose from the liver, and are a major component of human skin oils (Wikipedia). De novo biosynthesis of triglycerides is also known as the phosphatidic acid pathway, and it is mainly associated with the liver and adipose tissue. All membrane-localized enzymes are coloured dark green in the image. First, dihydroxyacetone phosphate (or glycerone phosphate) from glycolysis is used by the cytosolic enzyme glycerol-3-phosphate dehydrogenase [NAD(+)] to synthesize sn-glycerol 3-phosphate. Second, the mitochondrial outer membrane enzyme glycerol-3-phosphate acyltransferase esterifies an acyl-group to the sn-1 position of sn-glycerol 3-phosphate to form 1-acyl-sn-glycerol 3-phosphate (lysophosphatidic acid or LPA). The next three steps are localized to the endoplasmic reticulum membrane. The enzyme 1-acyl-sn-glycerol-3-phosphate acyltransferase converts LPA into phosphatidic acid (1,2-diacyl-sn-glycerol 3-phosphate) by esterifying an acyl-group to the sn-2 position of the glycerol backbone. Next, magnesium-dependent phosphatidate phosphatase catalyzes the conversion of phosphatidic acid into diacylglycerol. Last, the enzyme diacylglycerol O-acyltransferase synthesizes triacylglycerol from diacylglycerol and a fatty acyl-CoA.

## Steps
1. NADH + Dihydroxyacetone phosphate + Hydrogen Ion => NAD + Glycerol 3-phosphate; catalysed by Glycerol-3-phosphate dehydrogenase [NAD(+)], cytoplasmic (Gpd1)
2. Palmityl-CoA + Glycerol 3-phosphate => Coenzyme A + LPA(16:0/0:0); catalysed by Glycerol-3-phosphate acyltransferase 1, mitochondrial (Gpam)
3. Transport: LPA(16:0/0:0) [Mitochondrial Outer Membrane] => LPA(16:0/0:0) [Endoplasmic Reticulum Membrane]
4. LPA(16:0/0:0) + Palmitoleyl-CoA => Coenzyme A + PA(16:0/16:1(9Z)); catalysed by 1-acyl-sn-glycerol-3-phosphate acyltransferase beta (Agpat2)
5. Water + PA(16:0/16:1(9Z)) => DG(16:0/16:1(9Z)/0:0) + Phosphate; catalysed by Phosphatidate phosphatase LPIN1 (Lpin1)
6. alpha-Linolenoyl-CoA + DG(16:0/16:1(9Z)/0:0) => Coenzyme A + TG(16:0/16:1(9Z)/18:3(9Z,12Z,15Z)); catalysed by Diacylglycerol O-acyltransferase 1 (Dgat1)

## Linked pathways
Glycolysis via Dihydroxyacetone phosphate

## Proteins
Diacylglycerol O-acyltransferase 1 (Dgat1, Q9Z2A7); Glycerol-3-phosphate acyltransferase 1, mitochondrial (Gpam, Q61586); Phosphatidate phosphatase LPIN1 (Lpin1, Q91ZP3); 1-acyl-sn-glycerol-3-phosphate acyltransferase beta (Agpat2, Q8K3K7); Glycerol-3-phosphate dehydrogenase [NAD(+)], cytoplasmic (Gpd1, P13707)

## Metabolites
Coenzyme A; DG(16:0/16:1(9Z)/0:0); Dihydroxyacetone phosphate; Glycerol 3-phosphate; Hydrogen Ion; LPA(16:0/0:0); NAD; NADH; PA(16:0/16:1(9Z)); Palmitoleyl-CoA; Palmityl-CoA; Phosphate; TG(16:0/16:1(9Z)/18:3(9Z,12Z,15Z)); Water; alpha-Linolenoyl-CoA